Path2Models BMID000000140807: Arginine and proline metabolism
Organism: Staphylococcus aureus (strain N315)
39 reactions and 29 genes.
The model assigns no subsystems; reactions are grouped by the KEGG pathway of their KEGG reaction, so a group may be only a fragment of its pathway. Arrows are two-way because the pipeline did not curate directions.

reaction | equation | compartment | EC | gene rule | PMID
MNXR32767_i: L-Glutamate:ammonia ligase (ADP-forming) | H(+) + L-glutamine zwitterion + ADP + phosphate <=> NH4(+) + ATP + L-glutamate | intracellular | 6.3.1.2 | SA1150 | -
MNXR32818_i: L-glutamate:NAD+ oxidoreductase (deaminating) | H2O + NAD(+) + L-glutamate <=> H(+) + NADH(2-) + NH4(+) + 2-oxoglutarate | intracellular | 1.4.1.2, 1.4.1.3, 1.4.1.4 | SA0819 or SA0430 or SA0431 | -
MNXR32762_i: L-Ornithine:2-oxo-acid aminotransferase | L-ornithinium(1+) + 2-oxoglutarate <=> L-glutamic 5-semialdehyde zwitterion + L-glutamate | intracellular | 2.6.1.13 | SA0179 or SA0818 | -
MNXR32297_i: L-Glutamate 5-semialdehyde:NAD+ oxidoreductase | H2O + L-glutamic 5-semialdehyde zwitterion + NAD(+) <=> 2 H(+) + NADH(2-) + L-glutamate | intracellular | 1.5.1.12 | SA2341 | -
MNXR32068_i: (S)-1-pyrroline-5-carboxylate:NAD+ oxidoreductase | 2 H2O + (S)-1-pyrroline-5-carboxylate + NAD(+) <=> H(+) + NADH(2-) + L-glutamate | intracellular | 1.5.1.-, 1.5.1.12 | SA2341 | -
MNXR32829_i: (S)-1-pyrroline-5-carboxylate:NADP+ oxidoreductase | 2 H2O + (S)-1-pyrroline-5-carboxylate + NADP(+) <=> H(+) + NADPH + L-glutamate | intracellular | 1.5.1.12 | SA2341 | -
MNXR30582_i: acetyl-CoA:L-glutamate N-acetyltransferase | H(+) + CoA + N-acetyl-L-glutamate(2-) <=> acetyl-CoA(4-) + L-glutamate | intracellular | 2.1.4.1, 2.3.1.1 | SA0177 | -
MNXR33559_i: N2-Acetyl-L-ornithine:L-glutamate N-acetyltransferase | L-ornithinium(1+) + N-acetyl-L-glutamate(2-) <=> N(2)-acetyl-L-ornithine zwitterion + L-glutamate | intracellular | 2.3.1.35 | SA0177 | -
MNXR437_i: N2-Acetyl-L-ornithine amidohydrolase | H2O + N(2)-acetyl-L-ornithine zwitterion <=> L-ornithinium(1+) + acetate | intracellular | 3.5.1.14, 3.5.1.16 | SA0177 | -
MNXR3940_i: Carbamoyl-phosphate:L-ornithine carbamoyltransferase | H(+) + L-citrulline zwitterion + phosphate <=> L-ornithinium(1+) + carbamoyl phosphate(2-) | intracellular | 2.1.3.3 | SA1012 or SA2427 | -
MNXR780_i: L-Arginine amidinohydrolase | H2O + L-argininium(1+) <=> L-ornithinium(1+) + urea | intracellular | 3.5.3.1 | SA1968 | -
MNXR3985_i: L-ornithine ammonia-lyase (cyclizing; L-proline-forming) | L-ornithinium(1+) <=> L-proline + NH4(+) | intracellular | 4.3.1.12 | SA0113 | -
MNXR5297_i: Urea amidohydrolase | 2 H(+) + urea + H2O <=> CO(2) + 2 NH4(+) | intracellular | 3.5.1.5 | SA2082 or SA2083 or SA2084 | -
MNXR1064_i: ATP:carbamate phosphotransferase | 2 H(+) + carbamoyl phosphate(2-) + ADP <=> CO(2) + NH4(+) + ATP | intracellular | 2.7.2.2 | SA1013 or SA2425 | -
MNXR6370_i: Carbon-dioxide:ammonia ligase (ADP-forming,carbamate-phosphorylating) | 3 H(+) + carbamoyl phosphate(2-) + 2 ADP + phosphate <=> CO(2) + NH4(+) + H2O + 2 ATP | intracellular | 6.3.4.16 | SA1013 or SA2425 | -
MNXR777_i: L-Arginine iminohydrolase | H2O + L-argininium(1+) <=> NH4(+) + L-citrulline zwitterion | intracellular | 3.5.3.15, 3.5.3.6 | SA2428 or SA1730 | -
MNXR783_i: L-Citrulline:L-aspartate ligase (AMP-forming) | H(+) + diphosphate(3-) + AMP + (N(omega)-L-arginino)succinate(1-) <=> L-citrulline zwitterion + ATP + L-aspartate(1-) | intracellular | 6.3.4.5 | SA0822 | -
MNXR55775_i: N-(omega)-Hydroxyarginine,NADPH:oxygen oxidoreductase (nitric-oxide-forming) | H(+) + 2 H2O + 2 L-citrulline zwitterion + 2 nitric oxide + NADP(+) <=> 2 H(+) + 2 N(omega)-hydroxyarginine + 2 dioxygen + NADPH | intracellular | 1.14.13.165, 1.14.13.39 | SA1730 | -
MNXR55774_i: L-Arginine,NADPH:oxygen oxidoreductase (N-(omega)-hydroxyarginine-forming) | H(+) + dioxygen + NADPH + L-argininium(1+) <=> H(+) + N(omega)-hydroxyarginine + H2O + NADP(+) | intracellular | 1.14.13.165, 1.14.13.39 | SA1730 | -
MNXR571_i: N-acetyl-L-glutamate-5-semialdehyde:NADP+ 5-oxidoreductase (phosphrylating) | H(+) + N-acetyl-L-gamma-glutamyl phosphate(3-) + NADPH <=> 2-acetamido-5-oxopentanoate + NADP(+) + phosphate | intracellular | 1.2.1.38 | SA0178 | -
MNXR55820_i: L-Proline:NADP+ 5-oxidoreductase | 2 H(+) + (S)-1-pyrroline-5-carboxylate + NADPH <=> L-proline + NADP(+) | intracellular | 1.5.1.2 | SA1334 or SA1585 | -
MNXR3012_i: trans-4-Hydroxy-L-proline:NADP+ 5-oxidoreductase | H(+) + H(+) + NADPH + 1-pyrroline-3-hydroxy-5-carboxylate <=> NADP(+) + trans-4-hydroxy-L-proline zwitterion | intracellular | 1.5.1.12, 1.5.1.2 | SA1334 | -
MNXR3011_i: trans-4-Hydroxy-L-proline:NAD+ 5-oxidoreductase | H(+) + H(+) + NADH(2-) + 1-pyrroline-3-hydroxy-5-carboxylate <=> NAD(+) + trans-4-hydroxy-L-proline zwitterion | intracellular | 1.5.1.12, 1.5.1.2 | SA1334 | -
MNXR59472_i: trans-4-Hydroxy-L-proline:(acceptor) oxidoreductase | H(+) + FADH2 + 1-pyrroline-3-hydroxy-5-carboxylate <=> trans-4-hydroxy-L-proline zwitterion + FAD | intracellular | 1.5.-.-, 1.5.1.12, 1.5.99.8 | SA1334 | -
MNXR4062_i: L-Proline:NAD+ 5-oxidoreductase | H(+) + H(+) + NADH(2-) + (S)-1-pyrroline-5-carboxylate <=> L-proline + NAD(+) | intracellular | 1.5.1.2, 1.5.99.8 | SA1334 or SA1585 | -
MNXR26532_i: L-1-Pyrroline-3-hydroxy-5-carboxylate:NAD+ oxidoreductase | 2 H2O + NAD(+) + 1-pyrroline-3-hydroxy-5-carboxylate <=> H(+) + NADH(2-) + 4-hydroxy-L-glutamate(1-) | intracellular | 1.5.1.-, 1.5.1.12 | SA2341 | -
MNXR26535_i: L-1-Pyrroline-3-hydroxy-5-carboxylate:NADP+ oxidoreductase | 2 H2O + NADP(+) + 1-pyrroline-3-hydroxy-5-carboxylate <=> H(+) + 4-hydroxy-L-glutamate(1-) + NADPH | intracellular | 1.5.1.12 | SA2341 | -
MNXR54919_i: L-erythro-4-Hydroxyglutamate:NAD+ oxidoreductase | H2O + L-4-hydroxyglutamate semialdehyde + NAD(+) <=> 2 H(+) + NADH(2-) + 4-hydroxy-L-glutamate(1-) | intracellular | 1.5.1.12, 1.5.99.8 | SA2341 or SA1585 | -
MNXR59767_i: D-Aspartate:2-oxoglutarate aminotransferase | 4-hydroxy-L-glutamate(1-) + oxaloacetate <=> D-4-hydroxy-2-oxoglutarate + D-aspartate(1-) | intracellular | 2.6.1.21 | SA1571 | -
MNXR59766_i: L-erythro-4-hydroxyglutamate:2-oxoglutarate aminotransferase | 2-oxoglutarate + 4-hydroxy-L-glutamate(1-) <=> L-glutamate + D-4-hydroxy-2-oxoglutarate | intracellular | 2.6.1.1, 2.6.1.23 | SA1571 | -
MNXR32746_i: L-Glutamine amidohydrolase | H2O + L-glutamine zwitterion <=> NH4(+) + L-glutamate | intracellular | 1.4.1.13, 1.4.7.1, 3.5.1.2, 3.5.1.38, 4.3.3.6, 6.3.5.4, 6.3.5.5 | SA1150 | -
MNXR33333_i: L-Glutamate:NADP+ oxidoreductase (deaminating) | H2O + NADP(+) + L-glutamate <=> H(+) + NH4(+) + 2-oxoglutarate + NADPH | intracellular | 1.4.1.13, 1.4.1.2, 1.4.1.3, 1.4.1.4 | SA0430 or SA0431 or SA0819 | -
MNXR337_i: 4-aminobutanal:NAD+ 1-oxidoreductase | H2O + 4-ammoniobutanal + NAD(+) <=> 2 H(+) + NADH(2-) + 4-aminobutanoate | intracellular | 1.2.1.-, 1.2.1.19, 1.2.1.3 | SA0162 or SA1736 or SA1924 | -
MNXR14923_i: 4-Aminobutyraldehyde:NAD+ oxidoreductase | H2O + 4-ammoniobutanal + NADP(+) <=> 2 H(+) + 4-aminobutanoate + NADPH | intracellular | 1.2.1.3 | SA0162 or SA1736 or SA1924 | -
MNXR3689_i: N4-Acetylaminobutanal:NAD+ oxidoreductase | 2 H(+) + NADH(2-) + 4-acetamidobutanoate <=> 4-acetamidobutanal + H2O + NAD(+) | intracellular | 1.2.1.3 | SA0162 or SA1736 or SA1924 | -
MNXR56693_i: L-proline:(acceptor) oxidoreductase | H(+) + AH2 + (S)-1-pyrroline-5-carboxylate <=> L-proline + an oxidized electron acceptor | intracellular | 1.5.99.8 | SA1585 or SA1334 | -
MNXR7577_i: L-Arginine,NADPH:oxygen oxidoreductase (nitric-oxide-forming) | 4 H2O + 2 L-citrulline zwitterion + 2 nitric oxide + 3 NADP(+) <=> H(+) + 4 dioxygen + 3 NADPH + 2 L-argininium(1+) | intracellular | 1.14.13.165, 1.14.13.39 | SA1730 or SA2428 | -
MNXR782_i: 2-(Nomega-L-arginino)succinate arginine-lyase (fumarate-forming) | L-argininium(1+) + fumarate(2-) <=> (N(omega)-L-arginino)succinate(1-) | intracellular | 4.3.2.1 | SA0821 | -
MNXR382_i: ATP:N-acetyl-L-glutamate 5-phosphotransferase | ATP + N-acetyl-L-glutamate(2-) <=> N-acetyl-L-gamma-glutamyl phosphate(3-) + ADP | intracellular | 2.7.2.8 | SA0176 | -

Genes: SA2082, SA2083, SA2084, SA1013, SA2425, SA0822, SA0821, SA0819, SA0430, SA0431, SA1150, SA2341, SA1012, SA2427, SA1968, SA0177, SA0176, SA0178, SA0179, SA0818, SA1334, SA1585, SA1571, SA1730, SA0162, SA1736, SA1924, SA2428, SA0113